blankName (saracardoso/Metabolic_Models): Beta-alanine metabolism
Organism: Homo sapiens
13 reactions and 19 genes.

- H2O + O2 + spermine -> 3-amino-propanal + H2O2 + spermidine in the cytosol. MAR04078 (EC 1.5.3.17), encoded by SMOX. Closed in the default model.
- 3-amino-propanal + H2O + NADP+ -> beta-alanine + 2 H+ + NADPH in the cytosol. MAR04079 (EC 1.2.1.3), encoded by ALDH3A2 or ALDH2 or ALDH1B1 or ALDH9A1 or ALDH7A1. Closed in the default model.
- ATP + beta-alanine + histidine -> AMP + carnosine + H+ + PPi in the cytosol. MAR04425 (EC 6.3.2.11), encoded by CARNS1. PMID 448355, 487087.
- carnosine + H2O -> beta-alanine + histidine in the cytosol. MAR04427 (EC 3.4.13.3, 3.4.13.20), encoded by CNDP2 or CNDP1. PMID 2334521, 4026801. Closed in the default model.
- 3-amino-propanal + H2O + NAD+ -> beta-alanine + 2 H+ + NADH in the cytosol. MAR07993 (EC 1.2.1.3), encoded by ALDH3A2 or ALDH2 or ALDH1B1 or ALDH9A1 or ALDH7A1. Closed in the default model.
- H2O + O2 + spermidine -> 1,3-diaminopropane + 4-aminobutanal + H2O2 in the cytosol. MAR07991, no gene assigned.
- 1,3-diaminopropane + H2O + O2 -> 3-amino-propanal + H+ + H2O2 + NH3 in the cytosol. MAR07992 (EC 1.4.3.6, 1.4.3.21, 1.4.3.22), encoded by AOC1 or AOC3 or AOC2. Closed in the default model.
- 1,3-diaminopropane + H2O + O2 -> 3-amino-propanal + H2O2 + NH4+ in the cytosol. 1, 3-Diaminopropane:Oxygen Oxidoreductase (Deaminating) (EC 1.4.3.6), encoded by AOC1 or AOC3 or AOC2. PMID 15035803, 8920635, 9653080. Closed in the default model.
- 4-aminobutanal + H2O + NAD+ -> 4-aminobutyrate + 2 H+ + NADH in the cytosol. MAR04689, encoded by ALDH9A1.
- aspartate + H+ -> beta-alanine + CO2 in the cytosol. MAR04174 (EC 4.1.1.11, 4.1.1.15), encoded by GAD1 or GAD2. PMID 10411630, 12887686, 1516767, 2878977, 6387051, 6707648.
- 3-oxopropanoate + glutamate -> AKG + beta-alanine in the mitochondria. MAR04330 (EC 2.6.1.55, 2.6.1.19), encoded by ABAT. PMID 10447691, 23842, 3113494, 3132542, 4154214, 4719123, 7851425. Closed in the default model.
- 3-ureidopropionate + H+ + H2O -> beta-alanine + CO2 + NH3 in the cytosol. MAR04347 (EC 3.5.1.6), encoded by UPB1. PMID 10542323, 15638804, 3678231. Closed in the default model.
- acrylyl-CoA + H2O <-> 3-hydroxypropionyl-CoA in the mitochondria. MAR04735 (EC 4.2.1.17), encoded by HADHA and EHHADH and ECHS1. PMID 10671535.

Genes: SMOX, ALDH3A2, ALDH2, ALDH1B1, ALDH9A1, ALDH7A1, GAD1, GAD2, ABAT, UPB1, CARNS1, CNDP2, CNDP1, HADHA, EHHADH, ECHS1, AOC1, AOC3, AOC2